Transport in Clostridium acetobutylicum ATCC 824
Subsystem of Cacetobut_824Reg_glc (ErlonMendes/Engenharia-Quimica-MATLAB), a genome-scale metabolic model of Clostridium acetobutylicum ATCC 824. It holds 78 reactions and 117 genes.

- ATP [cytosol] + H2O [cytosol] + Phosphate [extracellular space] → ADP [cytosol] + H+ [cytosol] + 2 Phosphate [cytosol]. phosphate transport via ABC system (EC 3.6.3.27), encoded by CAC1708 and CAC1707 and CAC1706 and CAC1705 and CAC1709.
- Phosphate [extracellular space] + 3 Sodium [extracellular space] → Phosphate [cytosol] + 3 Sodium [cytosol]. phosphate transport in via three Na+ symporter, encoded by CAC3093 and CAC3094.
- ATP [cytosol] + H2O [cytosol] + potassium [extracellular space] → ADP [cytosol] + H+ [cytosol] + Phosphate [cytosol] + potassium [cytosol]. potassium transport via KDP system, encoded by CAC3680 and CAC3681 and CAC3682.
- potassium [extracellular space] ⇌ potassium [cytosol]. potassium transport via voltage-gated ion channel, encoded by CAC1317.
- ATP [cytosol] + H2O [cytosol] + Molybdate [extracellular space] → ADP [cytosol] + H+ [cytosol] + Phosphate [cytosol] + Molybdate [cytosol]. molybdate transport via ABC system (EC 3.6.3.29), encoded by CAC0280 and CAC0281.
- ATP [cytosol] + H2O [cytosol] + nickel [extracellular space] → ADP [cytosol] + H+ [cytosol] + Phosphate [cytosol] + nickel [cytosol]. nickel transport via ABC system (EC 3.6.3.24), encoded by CAC0771 and CAC0772 and CAC0773.
- ATP [cytosol] + H2O [cytosol] + Zinc [extracellular space] → ADP [cytosol] + H+ [cytosol] + Phosphate [cytosol] + Zinc [cytosol]. zinc transport via ABC system (EC 3.6.3.5), encoded by CAC1593 and CAC2878 and CAC2877.
- ATP [cytosol] + H2O [cytosol] + Fe2+ [extracellular space] → ADP [cytosol] + H+ [cytosol] + Phosphate [cytosol] + Fe2+ [cytosol]. iron (II) transport via ABC system, encoded by (CAC0448 or CAC1031 or CAC0447) and CAC1030.
- ATP [cytosol] + H2O [cytosol] + Glycerol 3-phosphate [extracellular space] → ADP [cytosol] + H+ [cytosol] + Phosphate [cytosol] + Glycerol 3-phosphate [cytosol]. Glycerol 3-phosphate transport via ABC system, encoded by CAC0429 and CAC0427 and CAC0428.
- ATP [cytosol] + H2O [cytosol] + Fe3+ [extracellular space] → ADP [cytosol] + H+ [cytosol] + Phosphate [cytosol] + Fe3+ [cytosol]. iron (III) transport via ABC system (EC 3.6.3.30), encoded by CAC1988 and CAC1989 and CAC1990.
- ATP [cytosol] + H2O [cytosol] + L-Glutamine [extracellular space] → ADP [cytosol] + H+ [cytosol] + Phosphate [cytosol] + L-Glutamine [cytosol]. L-glutamine transport via ABC system (EC 3.6.3.21), encoded by CAC0111 and CAC0112.
- ATP [cytosol] + H2O [cytosol] + Maltose [extracellular space] → ADP [cytosol] + H+ [cytosol] + Phosphate [cytosol] + Maltose [cytosol]. maltose transport via ABC system (EC 3.6.3.19), encoded by CAC3237.
- ATP [cytosol] + H2O [cytosol] + Putrescine [extracellular space] → ADP [cytosol] + H+ [cytosol] + Phosphate [cytosol] + Putrescine [cytosol]. putrescine transport via ABC system (EC 3.6.3.31), encoded by CAC0837 and CAC0838 and CAC0839 and CAC0840.
- ATP [cytosol] + H2O [cytosol] + Spermidine [extracellular space] → ADP [cytosol] + H+ [cytosol] + Phosphate [cytosol] + Spermidine [cytosol]. spermidine transport via ABC system (EC 3.6.3.31), encoded by CAC0837 and CAC0838 and CAC0839 and CAC0840.
- ATP [cytosol] + H2O [cytosol] + D-Methionine [extracellular space] → ADP [cytosol] + H+ [cytosol] + Phosphate [cytosol] + D-Methionine [cytosol]. D-methionine transport via ABC system, encoded by CAC0984 and CAC0985 and CAC0986.
- Phosphoenolpyruvate [cytosol] + D-Mannitol [extracellular space] → Pyruvate [cytosol] + D-Mannitol 1-phosphate [cytosol]. mannitol transport via PEP:Pyr PTS, encoded by (CAC0156 or CAC0233) and CAC0154.
- H+ [extracellular space] + Pyruvate [extracellular space] ⇌ H+ [cytosol] + Pyruvate [cytosol]. pyruvate transport in via proton symport, no gene assigned.
- Phosphoenolpyruvate [cytosol] + D-Mannose [extracellular space] → Pyruvate [cytosol] + D-Mannose 6-phosphate [cytosol]. D-mannose transport via PEP:Pyr PTS, encoded by CAC1457 and CAP0066 and (CAP0067 or CAC1459) and CAP0068.
- Phosphoenolpyruvate [cytosol] + Sucrose [extracellular space] → Pyruvate [cytosol] + Sucrose 6-phosphate [cytosol]. sucrose transport via PEP:Pyr PTS, encoded by ScrA.
- Phosphoenolpyruvate [cytosol] + alpha D-Glucose [extracellular space] → alpha-D-glucose 6-phosphate [cytosol] + Pyruvate [cytosol]. D-glucose transport via PEP:Pyr PTS, encoded by CAC0570 and CAC3425 and CAC1354 and CAC2995 and CAC3427.
- Phosphoenolpyruvate [cytosol] + N-Acetyl-D-glucosamine [extracellular space] → Pyruvate [cytosol] + N-Acetyl-D-glucosamine 6-phosphate [cytosol]. N-Acetyl-D-glucosamine transport via PEP:Pyr PTS, encoded by CAC1353 and CAC1354.
- Phosphoenolpyruvate [cytosol] + D-Fructose [extracellular space] → Pyruvate [cytosol] + D-Fructose 1-phosphate [cytosol]. D-fructose transport via PEP:Pyr PTS, encoded by CAC0233 and CAC1458 and CAC0234 and (CAC1459 or CAP0067) and CAC1460.
- Phosphoenolpyruvate [cytosol] + Maltose [extracellular space] → Pyruvate [cytosol] + Maltose 6'-phosphate [cytosol]. maltose transport via PEP:Pyr PTS, encoded by MalX and CAC0570 and CAC1354 and CAC2995 and CAC3427.
- H2O + Maltose 6'-phosphate → alpha D-Glucose + alpha-D-glucose 6-phosphate in the cytosol. maltose-6'-phosphate glucosidase (EC 3.2.1.122), encoded by CAC0533 or CAC3426.
- Phosphoenolpyruvate [cytosol] + cellobiose [extracellular space] → Pyruvate [cytosol] + 6-Phospho-beta-D-glucosyl-(1,4)-D-glucose [cytosol]. cellobiose transport via PEP:Pyr PTS, encoded by CAC0384 and CAC0383 and CAC0386.
- Phosphoenolpyruvate [cytosol] + Lactose [extracellular space] → Pyruvate [cytosol] + L-Lactate [cytosol]. Lactose transport out via PEP:Pyr PTS, encoded by CAC2964 and CAC2965.
- Phosphoenolpyruvate [cytosol] + D-Glucoside [extracellular space] → Pyruvate [cytosol] + D-Glucoside [cytosol]. D-glucoside transport via PEP:Pyr PTS, encoded by CAC1407.
- ATP [cytosol] + H2O [cytosol] + Sulfate [extracellular space] → ADP [cytosol] + H+ [cytosol] + Phosphate [cytosol] + Sulfate [cytosol]. sulfate transport via ABC system (EC 3.6.3.25), encoded by CAC0106 and CAC0107 and CAC0108.
- ATP [cytosol] + H2O [cytosol] + Nitrate [extracellular space] → ADP [cytosol] + H+ [cytosol] + Phosphate [cytosol] + Nitrate [cytosol]. nitrate transport via ABC system, encoded by CAC0618 and CAC0619 and CAC0620.
- Glycerol [cytosol] ⇌ Glycerol [extracellular space]. glycerol transport in/out via diffusion reversible, encoded by CAC0770 or CAC1319.
- Mg [cytosol] ⇌ Mg [extracellular space]. magnesium transport in/out via permease (no H+), encoded by CAC0684 or CAC0294 or CAC1852.
- Ammonium [extracellular space] ⇌ Ammonium [cytosol]. ammonium transport via diffusion, encoded by CAC0682.
- Phosphoenolpyruvate [cytosol] + Arbutin C12H16O7 [extracellular space] → Pyruvate [cytosol] + Arbutin 6-phosphate [cytosol]. arbutin transport via PEP:Pyr PTS, encoded by CAC0532.
- L-Lysine [cytosol] + H+ [extracellular space] ⇌ H+ [cytosol] + L-Lysine [extracellular space]. L-lysine transport out via proton antiport reversible, encoded by CAC3164 and CAC3347 and CAC2593.
- H+ [extracellular space] + Ethanolamine [extracellular space] ⇌ H+ [cytosol] + Ethanolamine [cytosol]. ethanolamine transport in/out via proton symport, encoded by CAC2719.
- Chloride [extracellular space] ⇌ Chloride [cytosol]. chlorideion transport out via diffusion, encoded by CAC0442.
- H+ [extracellular space] + Sodium [cytosol] → H+ [cytosol] + Sodium [extracellular space]. sodium transport out via proton antiport, encoded by CAC0444 or CAP0140.
- H+ [extracellular space] + L-Glutamate [extracellular space] → H+ [cytosol] + L-Glutamate [cytosol]. L-glutamate transport in via proton symport, encoded by CAC1783.
- Sodium [extracellular space] + L-Glutamate [extracellular space] → L-Glutamate [cytosol] + Sodium [cytosol]. Na+/glutamate symport, encoded by CAC1783.
- Sodium [extracellular space] + Malonyl-[acyl-carrier protein] [extracellular space] → Malonyl-[acyl-carrier protein] [cytosol] + Sodium [cytosol]. Na+/malate symporter, encoded by CAC1590.
- Sodium [extracellular space] + 2-Oxoglutarate [extracellular space] → 2-Oxoglutarate [cytosol] + Sodium [cytosol]. 2-oxoglutarate transport in via proton symport, encoded by CAC1590.
- H+ [extracellular space] + Formate [extracellular space] ⇌ H+ [cytosol] + Formate [cytosol]. formate transport in via proton symport, encoded by CAC1512.
- H+ [extracellular space] + D-Gluconate [extracellular space] → H+ [cytosol] + D-Gluconate [cytosol]. D-gluconate transport via proton symport, encoded by CAC2835 or CAC3605.
- H+ [extracellular space] + D-Xylose [extracellular space] → H+ [cytosol] + D-Xylose [cytosol]. D-xylose transport in via proton symport, encoded by CAC0694 or CAC3422 or CAC3451.
- H+ [extracellular space] + Xanthine [extracellular space] ⇌ H+ [cytosol] + Xanthine [cytosol]. xanthine transport in/out via proton symport, encoded by CAC0872 or CAC2772 or CAC2820.
- H+ [extracellular space] + Uracil [extracellular space] ⇌ H+ [cytosol] + Uracil [cytosol]. uracil transport in/out via proton symport, encoded by CAC2112 or CAC2772 or CAC2820.
- H+ [extracellular space] + Mn2+ [extracellular space] → H+ [cytosol] + Mn2+ [cytosol]. manganese transport in via proton symport, encoded by CAC0628 or CAC685 or CAC3329 or CAP0063.
- H+ [extracellular space] + L-Threonine [extracellular space] ⇌ H+ [cytosol] + L-Threonine [cytosol]. L-threonine transport in via proton symport, encoded by CAC2265.
- ATP [cytosol] + H2O [cytosol] + D-Ribose [extracellular space] → ADP [cytosol] + H+ [cytosol] + Phosphate [cytosol] + D-Ribose [cytosol]. D-ribose transport via ABC system (EC 3.6.3.17), encoded by CAC1453.
- ATP [cytosol] + H2O [cytosol] + Ferrichrome [extracellular space] → ADP [cytosol] + H+ [cytosol] + Phosphate [cytosol] + Ferrichrome [cytosol]. ferrichrome transport via ABC system, encoded by (CAC0788 or CAC0789) and CAC0790 and CAC0791.
- ATP [cytosol] + H2O [cytosol] + Glycine betaine [extracellular space] → ADP [cytosol] + H+ [cytosol] + Phosphate [cytosol] + Glycine betaine [cytosol]. glycine betaine transport via ABC system, encoded by (CAC1473 or CAC1474 or CAC1476) and CAC1475.
- ATP [cytosol] + H2O [cytosol] + proline betaine [extracellular space] → ADP [cytosol] + H+ [cytosol] + Phosphate [cytosol] + proline betaine [cytosol]. proline betaine transport in via ABC system (EC 3.6.3.32), encoded by (CAC1473 or CAC1474 or CAC1476) and CAC1475.
- ATP [cytosol] + H2O [cytosol] + Glycine [extracellular space] → ADP [cytosol] + H+ [cytosol] + Phosphate [cytosol] + Glycine [cytosol]. glycine  transport via ABC system, encoded by CAC2849 and CAC2850.
- ATP [cytosol] + H2O [cytosol] + L-Proline [extracellular space] → ADP [cytosol] + H+ [cytosol] + Phosphate [cytosol] + L-Proline [cytosol]. L-proline transport via ABC system, encoded by CAC2849 and CAC2850.
- ATP [cytosol] + H2O [cytosol] + Sodium [cytosol] → ADP [cytosol] + H+ [cytosol] + Phosphate [cytosol] + Sodium [extracellular space]. sodium transport out via ABC system (EC 3.6.3.15, 3.6.3.7), encoded by CAC3550 and CAC3551.
- H+ [extracellular space] + 4-Aminobenzoate [extracellular space] ⇌ H+ [cytosol] + 4-Aminobenzoate [cytosol]. 4-Aminobenzoate transport via symport, no gene assigned.
- H+ [extracellular space] + Biotin [extracellular space] ⇌ H+ [cytosol] + Biotin [cytosol]. Biotin uptake, no gene assigned.
- H2O [extracellular space] ⇌ H2O [cytosol]. H2O transport via diffusion, no gene assigned.
- Hydrogen [cytosol] ⇌ Hydrogen [extracellular space]. H2 transport via diffusion, no gene assigned.
- CO2 [cytosol] ⇌ CO2 [extracellular space]. CO2 transport out via diffusion, no gene assigned.
- H+ [extracellular space] + D-Lactate [extracellular space] ⇌ H+ [cytosol] + D-Lactate [cytosol]. L-lactate reversible transport via proton symport, no gene assigned.
- H+ [extracellular space] + Acetate [extracellular space] ⇌ H+ [cytosol] + Acetate [cytosol]. acetate transport in/out via proton symport, no gene assigned.
- H+ [extracellular space] + Butyrate (n-C4:0) [extracellular space] ⇌ H+ [cytosol] + Butyrate (n-C4:0) [cytosol]. Butyrate transport via proton symport, reversible, no gene assigned.
- Ethanol [extracellular space] ⇌ Ethanol [cytosol]. ethanol transport in/out via diffusion, no gene assigned.
- butanol [extracellular space] ⇌ butanol [cytosol]. Butanol export (diffusion), no gene assigned.
- Acetone [extracellular space] ⇌ Acetone [cytosol]. Acetone export (diffusion), no gene assigned.
- (R)-Acetoin [extracellular space] ⇌ (R)-Acetoin [cytosol]. Acetoin export (diffusion), no gene assigned.
- 2-Propanol [extracellular space] ⇌ 2-Propanol [cytosol]. 2 propanol export (diffusion), no gene assigned.
- nitrogen [extracellular space] ⇌ nitrogen [cytosol]. Nitrogen exchange, diffusion, no gene assigned.
- H+ [extracellular space] + Lactose-6-phosphate [extracellular space] ⇌ H+ [cytosol] + Lactose-6-phosphate [cytosol]. D-lactate reversible transport via proton symport, no gene assigned.
- Glycolaldehyde [cytosol] ⇌ Glycolaldehyde [extracellular space]. a_37, no gene assigned.
- H+ [extracellular space] + L-Asparagine [extracellular space] ⇌ H+ [cytosol] + L-Asparagine [cytosol]. L-asparagine transport in via proton symport, no gene assigned.
- ATP [cytosol] + H2O [cytosol] + Co2+ [extracellular space] → ADP [cytosol] + H+ [cytosol] + Phosphate [cytosol] + Co2+ [cytosol]. Cobalt transport via ABC system, encoded by CAC0771 and CAC0772 and CAC0773.
- Co2+ [cytosol] ⇌ Co2+ [extracellular space]. cobalt transport via diffusion, encoded by CAC0294 or CAC1852.
- ATP [cytosol] + H2O [cytosol] + Calcium [extracellular space] → ADP [cytosol] + H+ [cytosol] + Phosphate [cytosol] + Calcium [cytosol]. calcium influx  via ABC system (EC 3.6.3, 3.6.3.8), encoded by CAC1269.
- ATP [cytosol] + H2O [cytosol] + Calcium [cytosol] → ADP [cytosol] + H+ [cytosol] + Phosphate [cytosol] + Calcium [extracellular space]. calcium efflux  via ABC system (EC 3.6.3, 3.6.3.8), encoded by CAC1269.
- H+ [extracellular space] + Nitrite [cytosol] → H+ [cytosol] + Nitrite [extracellular space]. nitrite transport out via proton antiport, encoded by CAC1512.
- H+ [extracellular space] + Nitrite [extracellular space] → H+ [cytosol] + Nitrite [cytosol]. nitrite transport in via proton symport, encoded by CAC1512.

Genes: CAC1708, CAC1707, CAC1706, CAC1705, CAC1709, CAC3093, CAC3094, CAC3680, CAC3681, CAC3682, CAC1317, CAC0533, CAC3426, CAC0280, CAC0281, CAC0771, CAC0772, CAC0773, CAC1593, CAC2878, CAC2877, CAC0448, CAC1031, CAC0447, CAC1030, CAC0429, CAC0427, CAC0428, CAC1988, CAC1989, CAC1990, CAC0111, CAC0112, CAC3237, CAC0837, CAC0838, CAC0839, CAC0840, CAC0984, CAC0985, CAC0986, CAC0156, CAC0233, CAC0154, CAC1457, CAP0066, CAP0067, CAC1459, CAP0068, ScrA, CAC0570, CAC3425, CAC1354, CAC2995, CAC3427, CAC1353, CAC1458, CAC0234, CAC1460, MalX, CAC0384, CAC0383, CAC0386, CAC2964, CAC2965, CAC1407, CAC0106, CAC0107, CAC0108, CAC0618, CAC0619, CAC0620, CAC0770, CAC1319, CAC0684, CAC0294, CAC1852, CAC1269, CAC0682, CAC0532, CAC3164, CAC3347, CAC2593, CAC2719, CAC0442, CAC0444, CAP0140, CAC1783, CAC1590, CAC1512, CAC2835, CAC3605, CAC0694, CAC3422, CAC3451, CAC0872, CAC2772, CAC2820, CAC2112, CAC0628, CAC685, CAC3329, CAP0063, CAC2265, CAC1453, CAC0788, CAC0789, CAC0790, CAC0791, CAC1473, CAC1474, CAC1476, CAC1475, CAC2849, CAC2850, CAC3550, CAC3551